Pentose and glucuronate interconversion in Cupriavidus necator H16
Subsystem of RehMBEL1391 (m-jahn/genome-scale-models), a genome-scale metabolic model of Cupriavidus necator H16. It holds 4 reactions and 3 genes.

reaction | equation | compartment | EC | gene rule | PMID
aldehyde reductase | L-Arabitol + NAD+ <=> H+ + L-Arabinose + Nicotinamide adenine dinucleotide -reduced | cytosol | 1.1.1.21 | H16_A3186 | -
aldehyde reductase | NADP+ + L-Arabitol <=> L-Arabinose + Nicotinamide adenine dinucleotide phosphate -reduced + H+ | cytosol | 1.1.1.21 | H16_A3186 | -
aldehyde reductase | NADP+ + Xylitol <=> H+ + Nicotinamide adenine dinucleotide phosphate -reduced + D-Xylose | cytosol | 1.1.1.21 | H16_A3186 | -
altronate hydrolase | D-Altronate => H2O + 2-Dehydro-3-deoxy-D-gluconate | cytosol | 4.2.1.7 | H16_A2758 or H16_B0321 | -